Threonine and Lysine Metabolism in an organism or community that the file does not name
Subsystem of irreversible_cochliobolus_maize_leaf_community (niazchebuet/mazie_CH), a genome-scale metabolic model of an organism or community that the file does not name. It holds 3 reactions and 2 genes.
The model file names no subsystems; reactions are grouped by the subsystem or pathway that their identifiers have in BiGG, VMH, KEGG or MetaCyc, so a group may be only a fragment of its pathway.

1. Homoserine kinase, EC 2.7.1.39
   L-Homoserine + ATP -> O-Phospho-L-homoserine + ADP  (cytosol)
   Genes: 407386

2. Aspartate kinase, EC 2.7.2.4
   L-Aspartate + ATP -> 4-Phospho-L-aspartate + ADP  (cytosol)
   Genes: 220123

3. Aspartic beta semi-aldehyde dehydrogenase, aspartate semialdehyde dehydrogenase, EC 1.2.1.11
   4-Phospho-L-aspartate + NADPH -> L-Aspartate 4-semialdehyde + NADP+ + Orthophosphate  (cytosol)

Genes: 407386, 220123